E. coli iJR904 (bioasp/meneco-pp): Pentose phosphate pathway
Organism: an organism or community that the file does not name
6 reactions.
The model file names no subsystems; reactions are grouped by the subsystem or pathway that their identifiers have in BiGG, VMH, KEGG or MetaCyc, so a group may be only a fragment of its pathway.

1. Glucose 6-phosphate dehydrogenase (G6PDH2r), EC 1.1.1.363, 1.1.1.49
   D-Glucose 6-phosphate + NADP+ <-> H+ + NADPH + 6-phospho-D-glucono-1,5-lactone  (cytosol)

2. 6-phosphogluconolactonase (PGL), EC 3.1.1.31
   6-phospho-D-glucono-1,5-lactone + H2O -> H+ + 6-Phospho-D-gluconate  (cytosol)

3. 6-phosphogluconate dehydratase (EDD), EC 4.2.1.12
   6-Phospho-D-gluconate -> 2-Dehydro-3-deoxy-D-gluconate 6-phosphate + H2O  (cytosol)

4. Ribose-5-phosphate isomerase (RPI), EC 5.3.1.6
   Alpha-D-Ribose 5-phosphate <-> ru5p-D  (cytosol)

5. Ribulose 5-phosphate 3-epimerase (RPE), EC 5.1.3.1
   ru5p-D <-> xu5p-D  (cytosol)

6. Transketolase (TKT2), EC 2.2.1.1
   D-Erythrose 4-phosphate + xu5p-D <-> D-Fructose 6-phosphate + Glyceraldehyde 3-phosphate  (cytosol)